Xenobiotics metabolism in Enterococcus faecium EnGen0318
Subsystem of AGORA2 Enterococcus faecium EnGen0318, a genome-scale metabolic model of Enterococcus faecium EnGen0318, version 2.01. It holds 36 reactions and 39 genes.

1. alcophosphamide:NAD+ oxidoreductase (APOR)
   Aldophosphamide + H+ + NADH <-> Alcophosphamide + NAD+  (cytosol)
   Genes: E6A31_RS00955 or WP_002287572.1 or E6A31_RS07065 or WP_002303106.1 or UKI_RS09185 or E6A31_RS13330 or E6A31_RS02965 or UKI_RS13395

2. 2-carboxybenzaldehyde dehydrogenase (CBZALDDH)
   H2O + NAD+ + o-Formylbenzoic acid <-> 2 H+ + NADH + Phthalate  (cytosol)
   Genes: E6A31_RS02070 or UKI_RS09720

3. 2-chloro-2,5-dihydro-5-oxofuran-2-acetate lyase (CDHOFAL)
   H+ + 2,3,5-Trichloro-cis,cis-muconate <-> Hydrochloric Acid + 2,5-Dichloro-carboxymethylenebut-2-en-4-olide  (cytosol)
   Genes: E6A31_RS06445 or WP_025480891.1

4. 3-Chloro-cis,cis-muconate cycloisomerisation (CLMCI)
   3-Chloro-cis,cis-muconate + H+ <-> Hydrochloric Acid + 4-Carboxymethylenebut-2-en-4-olide  (cytosol)
   Genes: WP_025480891.1 or E6A31_RS06445

5. 2,5-Dichloro-cis,cis-muconate synthase (DCMS)
   Hydrochloric Acid + trans-2-Chlorodienelactone <-> 2,5-Dichloro-cis,cis-muconate + H+  (cytosol)
   Genes: WP_025480891.1 or E6A31_RS06445

6. Dichloromethane chloride-lyase (chloride-hydrolysing) (DCMTHCL)
   Dichloromethane + H2O <-> 2 Hydrochloric Acid + formaldehyde  (cytosol)
   Genes: E6A31_RS11670 or UKI_RS08510

7. formaldehyde:NAD+ oxidoreductase (mycothiol-formylating) (FALDOR)
   formaldehyde + Mycothiol + NAD+ <-> H+ + NADH + S-Formylmycothiol  (cytosol)
   Genes: E6A31_RS02070 or UKI_RS09720

8. Cyanohydrin benzaldehyde-lyase (CHNZALDL)
   Cyanohydrin <-> hydrogen cyanide + Ketone  (cytosol)
   Genes: WP_002336645.1

9. cis-3-Chloro-2-propene-1-ol:NAD+ oxidoreductase (CLPOR)
   cis-3-Chloro-2-propene-1-ol + NAD+ <-> cis-3-Chloroallyl aldehyde + H+ + NADH  (cytosol)
   Genes: WP_002303106.1 or UKI_RS09185 or WP_002287572.1 or E6A31_RS00955 or E6A31_RS07065 or UKI_RS13395 or E6A31_RS13330 or E6A31_RS02965

10. Cyromazine hydrolase (CMZNH)
   Cyclopropylmelamine + H2O + H+ <-> N-Cyclopropylammeline + Ammonium  (cytosol)
   Genes: UKI_RS17705

11. N-Cyclopropylammeline Hydrolase (CPAMLNH)
   N-Cyclopropylammeline + H2O + H+ <-> N-Cyclopropylammelide + Ammonium  (cytosol)
   Genes: UKI_RS17705

12. N-Cyclopropylammelide Hydrolase (CPALDH)
   N-Cyclopropylammelide + H2O + H+ <-> Cyanuric acid + Cyclopropylamine  (cytosol)
   Genes: UKI_RS17705

13. 2,3-Dihydroxybenzoate carboxy-lyase (DHBCL)
   2,3-Dihydroxybenzoate <-> Catechol + CO2  (cytosol)
   Genes: budA

14. 5,6-dihydro-5-fluorouracil amidohydrolase (DHFUAH)
   5,6-Dihydro-5-fluorouracil + H2O <-> alpha-Fluoro-beta-ureidopropionic acid + H+  (cytosol)
   Genes: UKI_RS11725

15. 5-deoxy-5-fluorocytidine aminohydrolase (DOFCAH)
   5-Deoxy-5-fluorocytidine + H2O + H+ <-> 5-Deoxy-5-fluorouridine + Ammonium  (cytosol)
   Genes: UKI_RS11100

16. N-Formimino-L-aspartate hydroxylase (FASPH)
   N-Formimino-L-aspartate <-> H2O + Imidazolone acetate  (cytosol)
   Genes: UKI_RS16815

17. 5-fluoromuconolactone lyase (decyclizing) (FMLL)
   2-Fluoro-cis,cis-muconate + H+ <-> 5-Fluoromuconolactone  (cytosol)
   Genes: E6A31_RS06445 or WP_025480891.1

18. 5-fluorouridine monophosphate:diphosphate phospho-alpha-D-ribosyl-transferase (FUMNPRT)
   5-Fluorouracil + H+ + 5-Phospho-alpha-D-ribose 1-diphosphate <-> 5-Fluorouridine monophosphate + Diphosphate  (cytosol)
   Genes: UKI_RS17875 or WP_002288013.1

19. 2-Hydroxy-cyclohexan-1-one amidohydrolase (HCHAH)
   epsilon-Caprolactam + H2O <-> 6-Aminohexanoate  (cytosol)
   Genes: UKI_RS16815

20. Trichloroethanol:NAD+ Oxidoreductase (HMR_7038), EC 1.1.1.1
   Chloral Hydrate + H+ + NADH -> Trichloroethanol + H2O + NAD+  (cytosol)
   Genes: UKI_RS13395 or E6A31_RS02965 or E6A31_RS13330 or UKI_RS09185 or WP_002303106.1 or E6A31_RS07065 or E6A31_RS00955 or WP_002287572.1

21. 4-Hydroxymethylsalicylaldehyde: NAD+ Oxidoreductase (HMSALDOR)
   2-Hydroxy-4-hydroxymethyl-benzaldehyde + H2O + NAD+ <-> 4-Hydroxymethylsalicylate + 2 H+ + NADH  (cytosol)
   Genes: E6A31_RS02070 or UKI_RS09720

22. 1-Hydroxy-2-naphthaldehyde: NAD+ Oxidoreductase (HNALDOR)
   1-Hydroxy-2-naphthaldehyde + H2O + NAD+ <-> 1-Hydroxy-2-naphthoate + 2 H+ + NADH  (cytosol)
   Genes: UKI_RS09720 or E6A31_RS02070

23. 4-hydroxy-5-phenyltetrahydro-1,3-oxazin-2-one:NAD+ oxidoreductase (HPTHOOR)
   4-Hydroxy-5-phenyltetrahydro-1,3-oxazin-2-one + NAD+ <-> 5-Phenyl-1,3-oxazinane-2,4-dione + H+ + NADH  (cytosol)
   Genes: UKI_RS09185 or WP_002303106.1 or E6A31_RS07065 or E6A31_RS00955 or WP_002287572.1 or UKI_RS13395 or E6A31_RS02965 or E6A31_RS13330

24. ATP:5-methyldeoxycytidine-5-phosphate phosphotransferase (MDOCPPT)
   ATP + Deoxy-5-methylcytidylate <-> 5-Methyldeoxycytidine diphosphate + ADP  (cytosol)
   Genes: pyrH

25. 3-Methylsalicylaldehyde: NAD+ Oxidoreductase (MSALDOR)
   H2O + 2-Hydroxy-3-methylbenzaldehyde + NAD+ <-> 3-Methylsalicylate + 2 H+ + NADH  (cytosol)
   Genes: E6A31_RS02070 or UKI_RS09720

26. 1-Naphthaldehyde: NAD+ Oxidoreductase (NPTHALDOR)
   1-Naphthaldehyde + H2O + NAD+ <-> alpha-Naphthoic acid + 2 H+ + NADH  (cytosol)
   Genes: E6A31_RS02070 or UKI_RS09720

27. 2-Naphthaldehyde: NAD+ Oxidoreductase (NPTHLTOR)
   2-Naphthaldehyde + H2O + NAD+ <-> beta-Naphthoic acid + 2 H+ + NADH  (cytosol)
   Genes: E6A31_RS02070 or UKI_RS09720

28. Penicillin hydrolase (PCNH)
   H2O + Penicillin <-> H+ + Penicilloic acid  (cytosol)
   Genes: UKI_RS11725

29. Penicillin G Hydrolase (PNCLNH)
   H2O + Penicillin G -> Benzylpenicilloic acid + H+  (cytosol)
   Genes: UKI_RS11725

30. Paraoxon Hydrolase (POXNH)
   H2O + Paraoxon <-> 4-nitrophenolate + Diethylphosphoric acid + H+  (cytosol)
   Genes: UKI_RS15580 or WP_002288430.1 or UKI_RS15585

31. Parathion Hydrolase (PTHNH)
   H2O + Parathion <-> 4-nitrophenolate + Diethylthiophosphoric acid + H+  (cytosol)
   Genes: UKI_RS15585 or WP_002288430.1 or UKI_RS15580

32. 2-phenyl-1,3-propanediol monocarbamate:NAD+ oxidoreductase (PPDMCOR)
   2-Phenyl-1,3-propanediol monocarbamate + NAD+ <-> 3-Carbamoyl-2-phenylpropionaldehyde + H+ + NADH  (cytosol)
   Genes: UKI_RS13395 or E6A31_RS13330 or E6A31_RS02965 or WP_002303106.1 or UKI_RS09185 or WP_002287572.1 or E6A31_RS00955 or E6A31_RS07065

33. ATP:streptomycin 6-phosphotransferase (SMCNPT)
   ATP + Streptomycin <-> ADP + Streptomycin 6-phosphate  (cytosol)
   Genes: UKI_RS10380 or E6A31_RS01965 or UKI_RS13460 or WP_002317563.1 or UKI_RS14560

34. trans-3-Chloro-2-propene-1-ol:NAD+ oxidoreductase (TCLPOR)
   NAD+ + trans-3-Chloro-2-propene-1-ol <-> H+ + NADH + trans-3-Chloroallyl aldehyde  (cytosol)
   Genes: WP_002303106.1 or UKI_RS09185 or WP_002287572.1 or E6A31_RS00955 or E6A31_RS07065 or UKI_RS13395 or E6A31_RS13330 or E6A31_RS02965

35. 6-thioinosine 5-monophosphate:NAD+ oxidoreductase (TIMNPOR)
   6-Thioinosine 5-monophosphate + H2O + NAD+ <-> 6-Thioxanthine 5-monophosphate + H+ + NADH  (cytosol)
   Genes: guaB

36. ATP:viomycin O-phosphotransferase (VMCNPT)
   ATP + Viomycin <-> ADP + H+ + O-Phosphoviomycin  (cytosol)
   Genes: WP_010782558.1 or E6A31_RS07250 or E6A31_RS02605 or E6A31_RS04595 or E6A31_RS07520 or UKI_RS05320 or E6A31_RS11590

Genes: E6A31_RS00955, WP_002287572.1, E6A31_RS07065, WP_002303106.1, UKI_RS09185, E6A31_RS13330, E6A31_RS02965, UKI_RS13395, E6A31_RS02070, UKI_RS09720, E6A31_RS06445, WP_025480891.1, WP_002336645.1, UKI_RS17705, E6A31_RS11670, UKI_RS08510, budA, UKI_RS11725, UKI_RS11100, UKI_RS16815, UKI_RS17875, WP_002288013.1, pyrH, UKI_RS15580, WP_002288430.1, UKI_RS15585, UKI_RS10380, E6A31_RS01965, UKI_RS13460, WP_002317563.1, UKI_RS14560, guaB, WP_010782558.1, E6A31_RS07250, E6A31_RS02605, E6A31_RS04595, E6A31_RS07520, UKI_RS05320, E6A31_RS11590